SRR9222363.asm1 (Gibbons-Lab/2021_microbiome_course_data): Nucleotides
Organism: an organism or community that the file does not name
7 reactions and 7 genes.
The model file names no subsystems; reactions are grouped by the subsystem or pathway that their identifiers have in BiGG, VMH, KEGG or MetaCyc, so a group may be only a fragment of its pathway.

1. Adenylate kinase (d form)
   DAMP + DATP ⇌ 2 DADP  (cytosol)
   Genes: k141_57_18

2. ADPglucose diphosphatase, EC 3.6.1.13, 3.6.1.21, 3.6.1.9
   ADPglucose + H2O → AMP + D-Glucose 1-phosphate + 2 H+  (cytosol)
   Genes: k141_27_9

3. 3'-Phospho-5'-adenylyl sulfate 3'-phosphohydrolase, EC 3.1.3.7
   H2O + 3'-Phosphoadenylyl sulfate → Adenosine 5'-phosphosulfate + Phosphate  (cytosol)
   Genes: k141_144_144

4. Adenylate kinase
   CMP + CTP ⇌ 2 CDP  (cytosol)
   Genes: k141_57_18

5. Adenylate kinase
   CTP + DCMP ⇌ CDP + DCDP  (cytosol)
   Genes: k141_57_18

6. Nucleoside-diphosphatase (dUDP), EC 3.6.1.23
   DUDP + H2O → DUMP + H+ + Phosphate  (cytosol)
   Genes: k141_8_100

7. Sulfate adenylyltransferase, EC 2.7.7.4
   ATP + H+ + Sulfate → Adenosine 5'-phosphosulfate + Diphosphate  (cytosol)
   Genes: k141_144_147 or (k141_144_148 and k141_144_149)

Genes: k141_57_18, k141_27_9, k141_144_144, k141_8_100, k141_144_147, k141_144_148, k141_144_149